# Mycolic acid biosynthesis - Clostridium perfringens 13
KEGG pathway cpe00074
Organism: Clostridium perfringens 13 (Prokaryotes > Bacteria > Clostridia > Clostridium)
Derived from the reference map by orthology, which does not show that the pathway is active here.
Class: Metabolism > Lipid metabolism

Reactions:
* Malonyl-CoA + Acyl-carrier protein => Malonyl-[acyl-carrier protein]. Malonyl-CoA + Acyl-carrier protein <=> CoA + Malonyl-[acyl-carrier protein] (R01626, EC 2.3.1.39). Catalysed by [acyl-carrier-protein] S-malonyltransferase: CPE1069.
* Apo-[acyl-carrier protein] => Acyl-carrier protein. CoA + Apo-[acyl-carrier protein] <=> Adenosine 3',5'-bisphosphate + Acyl-carrier protein (R01625, EC 2.7.8.7). Catalysed by holo-[acyl-carrier protein] synthase: CPE0291.

Other genes on the map:
* CPE1719: acyl carrier protein [K02078]
